One subsystem of AGORA2 Streptococcus mutans SF14, a genome-scale metabolic model of Streptococcus mutans SF14, version 2.01: 11 reactions and 5 genes.

reaction | equation | compartment | EC | gene rule | PMID
UDP-apiose:apigenin 7-O-beta-D-glucoside 2-O-beta-D-apiofuranosyltransferase | Apigenin 7-O-beta-D-glucoside + UDP-apiose <-> Apigenin 7-O-[beta-D-apiosyl-(1->2)-beta-D-glucoside] + H+ + UDP | cytosol | - | SMU81_RS01220 | -
Digalacturonate hydrolase | Digalacturonate + H2O <-> 2 D-Galacturonate | cytosol | - | SMU81_RS05800 | -
Inulin degradation by beta-2->1-fructanase | 29 H2O + Chicory inulin -> 29 D-Fructose + D-glucose | cytosol | - | - | -
Beta-2-1 fructan degradation, extracellular | 2 H2O + Kestose (2 fru, 1 glc inulin-type fructo-oligosaccharide) -> 2 D-Fructose + D-glucose | extracellular space | 3.2.1.65 | - | -
Beta-2-1 fructan degradation, extracellular | 4 H2O + Kestopentaose (4 fru, 1 glc inulin-type fructo-oligosaccharide) -> 4 D-Fructose + D-glucose | extracellular space | 3.2.1.65 | - | -
Beta-2-1 fructan degradation, extracellular | 3 H2O + Kestotetraose (3 fru, 1 glc inulin-type fructo-oligosaccharide) -> 3 D-Fructose + D-glucose | extracellular space | 3.2.1.65 | - | -
a-galactosidase (stachyose) | H2O + Stachyose <-> D-Galactose + Raffinose | cytosol | 3.2.1.22 | SMU81_RS05770 or WP_002265092.1 | -
Raffinose galactohydrolase | H2O + Raffinose -> D-Galactose + Sucrose | cytosol | 3.2.1.22 | WP_002265092.1 or SMU81_RS05770 | -
sucrose hydrolyzing enzyme | H2O + Sucrose -> D-Fructose + D-glucose | cytosol | 3.2.1.26 | - | -
raffinose hydrolyzing enzyme | H2O + Raffinose -> D-Fructose + Melibiose | cytosol | 3.2.1.26 | SMU81_RS04590 | -
a-galactosidase (melibiose) | H2O + Melibiose -> D-Galactose + D-glucose | cytosol | 3.2.1.22 | SMU81_RS05770 or WP_002265092.1 | -

Genes: SMU81_RS01220, SMU81_RS05800, SMU81_RS05770, WP_002265092.1, SMU81_RS04590

Subsystem: Plant polysaccharide degradation